Pathway: Ether lipid metabolism - Mycobacterium tuberculosis CAS/NITR204
KEGG pathway mtuc00565
Organism: Mycobacterium tuberculosis CAS/NITR204 (Prokaryotes > Bacteria > Actinomycetota > Mycobacterium)
Genes are placed on KEGG's reference pathway by orthology. The organism may not use every step.
Class: Metabolism > Lipid metabolism

Reactions:
- Acylglycerone phosphate => O-Alkylglycerone phosphate. Acylglycerone phosphate + Long-chain alcohol <=> O-Alkylglycerone phosphate + Long-chain acid anion (R04311, EC 2.5.1.26). Catalysed by alkyldihydroxyacetonephosphate synthase: J113_21680.

Other genes on the map:
- J113_12195: Phospholipase
